One subsystem of Gut microbiome atlas model msp_0048, a genome-scale metabolic model of [Eubacterium] sp. CAG:38 (metagenomic species pangenome msp_0048): 44 reactions.
The model file names no subsystems; reactions are grouped by the subsystem or pathway that their identifiers have in BiGG, VMH, KEGG or MetaCyc, so a group may be only a fragment of its pathway.

1. Acetyl-CoA:carbon-dioxide ligase (ADP-forming), EC 6.4.1.2
   ATP + Acetyl-CoA + H2CO3 <-> ADP + Phosphate + H+ + Malonyl-CoA  (cytosol)

2. malonyl-ACP:[acyl-carrier-protein] transferase, EC 2.3.1.0, 2.3.1.39, 2.3.1.85, 2.3.1.86
   Malonyl-CoA + ACP <-> CoA + Malonyl-acyl-carrierprotein-  (cytosol)

3. Octanoyl-[acyl-carrier protein]:malonyl-[acyl-carrier-protein], EC 2.3.1.41, 2.3.1.85, 2.3.1.86, 2.3.1.179, 2.3.1.180
   H+ + Octanoyl-ACP + Malonyl-acyl-carrierprotein- -> CO2 + 3-oxodecanoyl-acp + ACP  (cytosol)

4. (3R)-3-Hydroxydecanoyl-[acyl-carrier-protein]:NADP+ oxidoreductase, EC 1.1.1.100, 2.3.1.85, 2.3.1.86
   NADPH + H+ + 3-oxodecanoyl-acp -> NADP + (R)-3-Hydroxydecanoyl-[acyl-carrier protein]  (cytosol)

5. (3R)-3-Hydroxybutanoyl-[acyl-carrier-protein] hydro-lyase, EC 2.3.1.85, 2.3.1.86, 4.2.1.58, 4.2.1.60, 4.2.1.61
   (R)-3-Hydroxydecanoyl-[acyl-carrier protein] <-> H2O + (2E)-Decenoyl-[acp]  (cytosol)

6. Decanoyl-[acyl-carrier protein]:malonyl-CoA, EC 1.3.1.9, 2.3.1.86
   NADH + H+ + (2E)-Decenoyl-[acp] -> NAD + Decanoyl-ACP  (cytosol)

7. Decanoyl-[acyl-carrier protein]:malonyl-[acyl-carrier-protein], EC 2.3.1.41, 2.3.1.85, 2.3.1.86, 2.3.1.179, 2.3.1.180
   H+ + Decanoyl-ACP + Malonyl-acyl-carrierprotein- -> CO2 + 3-oxododecanoyl-acp + ACP  (cytosol)

8. (3R)-3-Hydroxydodecanoyl-[acyl-carrier-protein]:NADP+ oxidoreductase, EC 1.1.1.100, 2.3.1.85, 2.3.1.86
   NADPH + H+ + 3-oxododecanoyl-acp -> NADP + D-3-Hydroxydodecanoyl-[acp]  (cytosol)

9. (3R)-3-Hydroxybutanoyl-[acyl-carrier-protein] hydro-lyase, EC 2.3.1.85, 2.3.1.86, 4.2.1.58, 4.2.1.60, 4.2.1.61
   D-3-Hydroxydodecanoyl-[acp] <-> H2O + (2E)-Dodecenoyl-[acp]  (cytosol)

10. Dodecanoyl-[acyl-carrier protein]:malonyl-CoA, EC 1.3.1.9, 2.3.1.86
   NADH + H+ + (2E)-Dodecenoyl-[acp] -> NAD + Dodecanoyl-ACP  (cytosol)

11. dodecanoyl-[acyl-carrier-protein]:malonyl-[acyl-carrier-protein], EC 2.3.1.41, 2.3.1.85, 2.3.1.86, 2.3.1.179, 2.3.1.180
   H+ + Dodecanoyl-ACP + Malonyl-acyl-carrierprotein- -> CO2 + 3-oxotetradecanoyl-acp + ACP  (cytosol)

12. (3R)-3-Hydroxytetradecanoyl-[acyl-carrier-protein]:NADP+, EC 1.1.1.100, 2.3.1.85, 2.3.1.86
   NADPH + H+ + 3-oxotetradecanoyl-acp -> NADP + HMA  (cytosol)

13. (3R)-3-Hydroxypalmitoyl-[acyl-carrier-protein] hydro-lyase, EC 2.3.1.85, 2.3.1.86, 4.2.1.61
   HMA <-> H2O + (2E)-Tetradecenoyl-[acp]  (cytosol)

14. Tetradecanoyl-[acyl-carrier protein]:malonyl-CoA, EC 1.3.1.9, 2.3.1.86
   NADH + H+ + (2E)-Tetradecenoyl-[acp] -> NAD + Myristoyl-ACP  (cytosol)

15. Tetradecanoyl-[acyl-carrier protein]:malonyl-[acyl-carrier-protein], EC 2.3.1.41, 2.3.1.85, 2.3.1.86, 2.3.1.179, 2.3.1.180
   H+ + Myristoyl-ACP + Malonyl-acyl-carrierprotein- -> CO2 + 3-oxohexadecanoyl-acp + ACP  (cytosol)

16. (3R)-3-Hydroxypalmitoyl-[acyl-carrier-protein]:NADP+ oxidoreductase, EC 1.1.1.100, 2.3.1.85, 2.3.1.86
   NADPH + H+ + 3-oxohexadecanoyl-acp -> NADP + R-3-hydroxypalmitoyl-acyl-carrierprotein-  (cytosol)

17. (3R)-3-Hydroxypalmitoyl-[acyl-carrier-protein] hydro-lyase, EC 2.3.1.85, 2.3.1.86, 4.2.1.61
   R-3-hydroxypalmitoyl-acyl-carrierprotein- <-> H2O + (2E)-Hexadecenoyl-[acp]  (cytosol)

18. Hexadecanoyl-[acyl-carrier protein]:malonyl-CoA, EC 1.3.1.9, 2.3.1.86
   NADH + H+ + (2E)-Hexadecenoyl-[acp] -> NAD + hexadecanoyl-acp  (cytosol)

19. Hexadecanoyl-[acyl-carrier protein:malonyl-CoA, EC 1.3.1.10, 2.3.1.85
   NADPH + H+ + (2E)-Hexadecenoyl-[acp] -> NADP + hexadecanoyl-acp  (cytosol)

20. Tetradecanoyl-[acyl-carrier protein]:malonyl-CoA, EC 1.3.1.10, 2.3.1.85
   NADPH + H+ + (2E)-Tetradecenoyl-[acp] -> NADP + Myristoyl-ACP  (cytosol)

21. Dodecanoyl-[acyl-carrier-protein] hydrolase, EC 3.1.2.21, 3.1.2.14
   H2O + Dodecanoyl-ACP -> H+ + ddca + ACP  (cytosol)

22. Dodecanoyl-[acyl-carrier protein]: malonyl-CoA, EC 1.3.1.10, 2.3.1.85
   NADPH + H+ + (2E)-Dodecenoyl-[acp] -> NADP + Dodecanoyl-ACP  (cytosol)

23. fatty-acyl-ACP hydrolase, EC 3.1.2.14, 3.1.2.-
   H2O + Decanoyl-ACP -> H+ + Decanoate + ACP  (cytosol)

24. Decanoyl-[acyl-carrier protein]:malonyl-CoA, EC 1.3.1.10, 2.3.1.85
   NADPH + H+ + (2E)-Decenoyl-[acp] -> NADP + Decanoyl-ACP  (cytosol)

25. butyryl-[acyl-carrier protein]:malonyl-[acyl-carrier-protein], EC 2.3.1.41, 2.3.1.85, 2.3.1.86, 2.3.1.179, 2.3.1.180
   H+ + Butyryl-ACP + Malonyl-acyl-carrierprotein- -> CO2 + 3-Oxohexanoyl-[acp] + ACP  (cytosol)

26. (3R)-3-Hydroxyhexanoyl-[acyl-carrier-protein]:NADP+ oxidoreductase, EC 1.1.1.100, 2.3.1.85, 2.3.1.86
   NADPH + H+ + 3-Oxohexanoyl-[acp] -> NADP + D-3-Hydroxyhexanoyl-[acp]  (cytosol)

27. (3R)-3-Hydroxybutanoyl-[acyl-carrier-protein] hydro-lyase, EC 2.3.1.85, 2.3.1.86, 4.2.1.58
   D-3-Hydroxyhexanoyl-[acp] <-> H2O + (2E)-Hexenoyl-[acp]  (cytosol)

28. Hexanoyl-[acyl-carrier protein]:malonyl-CoA, EC 1.3.1.9, 2.3.1.86
   NADH + H+ + (2E)-Hexenoyl-[acp] -> NAD + Hexanoyl-ACP  (cytosol)

29. hexanoyl-[acyl-carrier protein]:malonyl-[acyl-carrier-protein], EC 2.3.1.41, 2.3.1.85, 2.3.1.86, 2.3.1.179, 2.3.1.180
   H+ + Hexanoyl-ACP + Malonyl-acyl-carrierprotein- -> CO2 + 3-oxooctanoyl-acp + ACP  (cytosol)

30. (3R)-3-Hydroxyoctanoyl-[acyl-carrier-protein]:NADP+ oxidoreductase, EC 1.1.1.100, 2.3.1.85, 2.3.1.86
   NADPH + H+ + 3-oxooctanoyl-acp -> NADP + (R)-3-Hydroxyoctanoyl-[acyl-carrier protein]  (cytosol)

31. (3R)-3-Hydroxybutanoyl-[acyl-carrier-protein] hydro-lyase, EC 2.3.1.85, 2.3.1.86, 4.2.1.58, 4.2.1.59, 4.2.1.61
   (R)-3-Hydroxyoctanoyl-[acyl-carrier protein] <-> H2O + (2E)-Octenoyl-[acp]  (cytosol)

32. Octanoyl-[acyl-carrier protein]:malonyl-CoA, EC 1.3.1.9, 2.3.1.86
   NADH + H+ + (2E)-Octenoyl-[acp] -> NAD + Octanoyl-ACP  (cytosol)

33. fatty-acyl-ACP hydrolase, EC 3.1.2.14, 3.1.2.-
   H2O + Octanoyl-ACP -> H+ + octanoate + ACP  (cytosol)

34. Octanoyl-[acyl-carrier protein]:malonyl-CoA, EC 1.3.1.10, 2.3.1.85
   NADPH + H+ + (2E)-Octenoyl-[acp] -> NADP + Octanoyl-ACP  (cytosol)

35. Hexanoyl-[acyl-carrier protein]:oxoacyl- and enoyl-reducing and, EC 1.3.1.10, 2.3.1.85
   NADPH + H+ + (2E)-Hexenoyl-[acp] -> NADP + Hexanoyl-ACP  (cytosol)

36. Acyl-[acyl-carrier-protein]:malonyl-[acyl-carrier-protein], EC 2.3.1.41, 2.3.1.85, 2.3.1.86, 2.3.1.179, 2.3.1.180
   H+ + Malonyl-acyl-carrierprotein- + Acetyl-ACP -> CO2 + Acetoacetyl-ACP + ACP  (cytosol)

37. (3R)-3-Hydroxybutanoyl-[acyl-carrier protein]:NADP+ oxidoreductase, EC 1.1.1.100, 2.3.1.85, 2.3.1.86
   NADP + (R)-3-Hydroxybutanoyl-[acyl-carrier protein] <-> NADPH + H+ + Acetoacetyl-ACP  (cytosol)

38. Palmitate:CoA ligase (AMP-forming), EC 6.2.1.3
   ATP + CoA + H+ + Palmitate -> PPi + AMP + Palmitoyl-CoA  (cytosol)

39. (3R)-3-Hydroxybutanoyl-[acyl-carrier-protein] hydro-lyase, EC 4.2.1.58
   (R)-3-Hydroxybutanoyl-[acyl-carrier protein] <-> H2O + But-2-enoyl-[acyl-carrier protein]  (cytosol)

40. Butyryl-[acyl-carrier protein]:malonyl-CoA, EC 1.3.1.9, 2.3.1.86
   NADH + H+ + But-2-enoyl-[acyl-carrier protein] -> NAD + Butyryl-ACP  (cytosol)

41. Butyryl-[acyl-carrier protein]:malonyl-CoA, EC 1.3.1.10
   NADPH + H+ + But-2-enoyl-[acyl-carrier protein] -> NADP + Butyryl-ACP  (cytosol)

42. 3oxoacyl-acp reductase (c18:0), EC 1.1.1.100
   NADPH + H+ + 3-Oxostearoyl-[acp] -> NADP + 3-Hydroxystearoyl-[acp]  (cytosol)

43. 3hydroxyacyl-acp dehydratase (c18:0), EC 4.2.1.-
   H2O + (2E)-Octadecenoyl-[acp] -> 3-Hydroxystearoyl-[acp]  (cytosol)

44. rxn07579, EC 1.3.1.-
   NADH + H+ + (2E)-Octadecenoyl-[acp] -> NAD + Stearoyl-[acyl-carrier protein]  (cytosol)

Subsystem: Fatty acid biosynthesis